One subsystem of Model Exported from COBRA Toolbox (hongzhonglu/yeast_GEM_multi_omics_analysis), a genome-scale metabolic model of Saccharomyces cerevisiae S288C: 13 reactions and 9 genes.

reaction | equation | compartment | EC | gene rule | PMID
4-amino-4-deoxychorismate synthase | chorismate + L-glutamine => 4-amino-4-deoxychorismate + L-glutamate | cytoplasm | - | ABZ1 | -
4-aminobenzoate synthase | 4-amino-4-deoxychorismate => 4-aminobenzoate + H+ + pyruvate | cytoplasm | - | ABZ2 | -
dihydrofolate synthase | 7,8-dihydropteroate + ATP + L-glutamate => ADP + dihydrofolic acid + H+ + phosphate | cytoplasm | - | FOL3 | -
dihydrofolate reductase | dihydrofolic acid + H+ + NADPH => NADP(+) + THF | cytoplasm | - | DFR1 | -
tetrahydrofolate:L-glutamate gamma-ligase (ADP-forming) | ATP + L-glutamate + THF <=> 5,6,7,8-tetrahydrofolyl-L-glutamic acid + ADP + H+ + phosphate | cytoplasm | - | RMA1 or MET7 | -
dihydrofolate reductase | dihydrofolic acid + H+ + NADPH => NADP(+) + THF | cytoplasm | - | DFR1 | -
dihydroneopterin aldolase | 7,8-dihydroneopterin => 2-amino-6-(hydroxymethyl)-7,8-dihydropteridin-4-ol + glycolaldehyde | cytoplasm | - | FOL1 | -
2-amino-4-hydroxy-6-hydroxymethyldihydropteridine diphosphokinase | 2-amino-6-(hydroxymethyl)-7,8-dihydropteridin-4-ol + ATP => (2-amino-4-hydroxy-7,8-dihydropteridin-6-yl)methyl trihydrogen diphosphate + AMP + H+ | cytoplasm | - | FOL1 | -
dihydropteroate synthase | (2-amino-4-hydroxy-7,8-dihydropteridin-6-yl)methyl trihydrogen diphosphate + 4-aminobenzoate => 7,8-dihydropteroate + diphosphate | cytoplasm | - | FOL1 | -
dihydropteroate synthase | 2-amino-6-(hydroxymethyl)-7,8-dihydropteridin-4-ol + 4-aminobenzoate => 7,8-dihydropteroate + H2O | cytoplasm | - | FOL1 | -
GTP cyclohydrolase I | GTP + H2O => 7,8-dihydroneopterin 3'-triphosphate + formate + H+ | cytoplasm | - | FOL2 | -
dihydroneopterin triphosphate pyrophosphatase | 7,8-dihydroneopterin 3'-triphosphate + H2O => 7,8-dihydroneopterin 3'-phosphate + diphosphate + H+ | cytoplasm | - | - | -
dihydroneopterin monophosphate dephosphorylase | 7,8-dihydroneopterin 3'-phosphate + H2O => 7,8-dihydroneopterin + phosphate | cytoplasm | - | GET3 | -

Subsystem: Folate biosynthesis